One subsystem of KBase model GCF_000092125.1, a genome-scale metabolic model of Allomeiothermus silvanus DSM 9946: 60 reactions and 39 genes.
The model file names no subsystems; reactions are grouped by the subsystem or pathway that their identifiers have in BiGG, VMH, KEGG or MetaCyc, so a group may be only a fragment of its pathway.

1. ATP:CMP phosphotransferase, EC 2.7.4.14, 2.7.4.25
   ATP + CMP + H+ <-> ADP + CDP  (cytosol)
   Genes: MESIL_RS00635
   KEGG R00512

2. 2'-Deoxycytidine diphosphate:oxidized-thioredoxin 2'-oxidoreductase, EC 1.17.4.1
   CDP + trdrd -> H2O + dCDP + trdox  (cytosol)
   Genes: MESIL_RS16280 and MESIL_RS16285 and MESIL_RS16275 and MESIL_RS17175 and MESIL_RS17180 and MESIL_RS17185
   KEGG R02024

3. ATP:dCDP phosphotransferase, EC 2.7.4.6
   ATP + dCDP <-> ADP + dCTP  (cytosol)
   Genes: MESIL_RS00655
   KEGG R02326

4. dCTP:cytidine 5'-phosphotransferase, EC 2.7.1.48
   dCTP + Cytidine <-> CMP + H+ + dCDP  (cytosol)
   Genes: MESIL_RS11075
   KEGG R02371

5. ATP:dCMP phosphotransferase, EC 2.7.4.14, 2.7.4.25
   ATP + H+ + dCMP <-> ADP + dCDP  (cytosol)
   Genes: MESIL_RS00635
   KEGG R01665

6. dCTP:uridine 5'-phosphotransferase, EC 2.7.1.48
   Uridine + dCTP <-> H+ + UMP + dCDP  (cytosol)
   Genes: MESIL_RS11075
   KEGG R02327

7. dATP:uridine 5'-phosphotransferase, EC 2.7.1.48
   dATP + Uridine <-> H+ + UMP + dADP  (cytosol)
   Genes: MESIL_RS11075
   KEGG R01549

8. dTTP:uridine 5'-phosphotransferase, EC 2.7.1.48
   Uridine + TTP <-> H+ + UMP + dTDP  (cytosol)
   Genes: MESIL_RS11075
   KEGG R02097

9. Uridine 5'-monophosphate phosphohydrolase, EC 3.1.3.5
   H2O + UMP -> Phosphate + Uridine  (cytosol)
   Genes: MESIL_RS12480
   KEGG R00963

10. UTP:uridine 5'-phosphotransferase, EC 2.7.1.48
   UTP + Uridine <-> UDP + H+ + UMP  (cytosol)
   Genes: MESIL_RS11075
   KEGG R00967

11. dGTP:uridine 5'-phosphotransferase, EC 2.7.1.48
   dGTP + Uridine <-> H+ + UMP + dGDP  (cytosol)
   Genes: MESIL_RS11075
   KEGG R01880

12. GTP:uridine 5'-phosphotransferase, EC 2.7.1.48
   GTP + Uridine <-> GDP + H+ + UMP  (cytosol)
   Genes: MESIL_RS11075 or MESIL_RS16375
   KEGG R00968

13. ATP:uridine 5'-phosphotransferase, EC 2.7.1.48
   ATP + Uridine <-> ADP + H+ + UMP  (cytosol)
   Genes: MESIL_RS11075 or MESIL_RS16375
   KEGG R00964

14. dUTP:uridine 5'-phosphotransferase, EC 2.7.1.48
   Uridine + dUTP <-> H+ + UMP + dUDP  (cytosol)
   Genes: MESIL_RS11075
   KEGG R02332

15. ITP:uridine 5'-phosphotransferase, EC 2.7.1.48
   ITP + Uridine <-> H+ + IDP + UMP  (cytosol)
   Genes: MESIL_RS11075 or MESIL_RS16375
   KEGG R00970

16. ITP:cytidine 5'-phosphotransferase, EC 2.7.1.48
   ITP + Cytidine <-> CMP + H+ + IDP  (cytosol)
   Genes: MESIL_RS00635
   KEGG R00962

17. ATP:UMP phosphotransferase, EC 2.7.4.14, 2.7.4.22, 2.7.4.4
   ATP + H+ + UMP -> ADP + UDP  (cytosol)
   KEGG R00158

18. UDP-glucose glucophosphohydrolase, EC 3.6.1.45, 3.6.1.8, 3.6.1.9
   2 H+ + Glucose-1-phosphate + UMP -> H2O + UDP-glucose  (cytosol)
   KEGG R00287

19. dUTP:cytidine 5'-phosphotransferase, EC 2.7.1.48
   dUTP + Cytidine <-> CMP + H+ + dUDP  (cytosol)
   Genes: MESIL_RS11075
   KEGG R02372

20. ATP:dUDP phosphotransferase, EC 2.7.4.6
   ATP + dUDP <-> ADP + dUTP  (cytosol)
   Genes: MESIL_RS00655
   KEGG R02331

21. dGTP:cytidine 5'-phosphotransferase, EC 2.7.1.48
   dGTP + Cytidine <-> CMP + H+ + dGDP  (cytosol)
   Genes: MESIL_RS11075
   KEGG R02091

22. Uridine:phosphate alpha-D-ribosyltransferase, EC 2.4.2.2, 2.4.2.3
   Phosphate + Uridine <-> Uracil + Ribose 1-phosphate  (cytosol)
   Genes: MESIL_RS15415
   KEGG R01876

23. uracil hydro-lyase (adding D-ribose 5-phosphate;pseudouridine-5'-phosphate-forming), EC 3.2.-.-, 4.2.1.70
   Uracil + ribose-5-phosphate -> H2O + Pseudouridine 5'-phosphate  (cytosol)
   Genes: (MESIL_RS13700 and MESIL_RS15130) or (MESIL_RS03755 and MESIL_RS12910)
   KEGG R01055

24. UMP:diphosphate phospho-alpha-D-ribosyltransferase, EC 2.4.2.9
   Uracil + PRPP -> PPi + H+ + UMP  (cytosol)
   Genes: MESIL_RS09460 and MESIL_RS12620
   KEGG R00966

25. 5,6-Dihydrouracil:NADP+ oxidoreductase, EC 1.3.1.2
   NADP + Hydrouracil <-> NADPH + H+ + Uracil  (cytosol)
   Genes: MESIL_RS10600
   KEGG R00978

26. deoxyuridine:orthophosphate 2-deoxy-D-ribosyltransferase, EC 2.4.2.1, 2.4.2.23, 2.4.2.3
   Phosphate + Deoxyuridine <-> Uracil + deoxyribose-1-phosphate  (cytosol)
   Genes: MESIL_RS11390 and MESIL_RS10420
   KEGG R02484

27. dTTP:cytidine 5'-phosphotransferase, EC 2.7.1.48
   TTP + Cytidine <-> CMP + H+ + dTDP  (cytosol)
   Genes: MESIL_RS11075
   KEGG R02096

28. ATP:dTDP phosphotransferase, EC 2.7.4.6
   ATP + dTDP <-> ADP + TTP  (cytosol)
   Genes: MESIL_RS00655
   KEGG R02093

29. ATP:dTMP phosphotransferase, EC 2.7.4.12, 2.7.4.13, 2.7.4.9
   ATP + H+ + dTMP <-> ADP + dTDP  (cytosol)
   Genes: MESIL_RS12355
   KEGG R02094

30. dATP:cytidine 5'-phosphotransferase, EC 2.7.1.48
   dATP + Cytidine <-> CMP + H+ + dADP  (cytosol)
   Genes: MESIL_RS11075
   KEGG R01548

31. dCTP aminohydrolase, EC 3.5.4.13
   H2O + H+ + dCTP -> NH3 + dUTP  (cytosol)
   Genes: MESIL_RS03795
   KEGG R02325

32. NADPH:oxidized-thioredoxin oxidoreductase, EC 1.6.4.5, 1.8.1.9
   NADPH + H+ + trdox <-> NADP + trdrd  (cytosol)
   Genes: MESIL_RS10800 and MESIL_RS12475 and MESIL_RS01950
   KEGG R02016

33. 2'-Deoxyuridine 5'-diphosphate:oxidized-thioredoxin 2'-oxidoreductase, EC 1.17.4.1
   UDP + trdrd -> H2O + dUDP + trdox  (cytosol)
   Genes: MESIL_RS16280 and MESIL_RS16285 and MESIL_RS16275 and MESIL_RS17175 and MESIL_RS17180 and MESIL_RS17185
   KEGG R02018

34. ATP:CDP phosphotransferase, EC 2.7.4.6
   ATP + CDP <-> ADP + CTP  (cytosol)
   Genes: MESIL_RS00655
   KEGG R00570

35. UTP:ammonia ligase(ADP-forming), EC 6.3.4.2
   ATP + NH3 + UTP <-> ADP + Phosphate + CTP + 2 H+  (cytosol)
   Genes: MESIL_RS08710
   KEGG R00571

36. CTP aminohydrolase, EC 3.5.4.13
   H2O + CTP + H+ -> NH3 + UTP  (cytosol)
   Genes: MESIL_RS03795
   KEGG R00568

37. UTP:L-glutamine amido-ligase (ADP-forming), EC 6.3.4.2
   H2O + ATP + L-Glutamine + UTP -> ADP + Phosphate + L-Glutamate + CTP + 2 H+  (cytosol)
   Genes: MESIL_RS08710
   KEGG R00573

38. UTP:cytidine 5'-phosphotransferase, EC 2.7.1.48
   UTP + Cytidine <-> UDP + CMP + H+  (cytosol)
   Genes: MESIL_RS11075 or MESIL_RS16375
   KEGG R00516

39. ATP:UDP phosphotransferase, EC 2.7.4.6
   ATP + UDP <-> ADP + UTP  (cytosol)
   Genes: MESIL_RS00655
   KEGG R00156

40. 2'-Deoxycytidine 5'-monophosphate phosphohydrolase, EC 3.1.3.-, 3.1.3.5
   H2O + dCMP -> Phosphate + Deoxycytidine  (cytosol)
   Genes: MESIL_RS12480
   KEGG R01664

41. Deoxycytidine aminohydrolase, EC 3.5.4.14, 3.5.4.5
   H2O + H+ + Deoxycytidine -> NH3 + Deoxyuridine  (cytosol)
   Genes: MESIL_RS11240
   KEGG R02485

42. ATP:deoxyuridine 5'-phosphotransferase, EC 2.7.1.21
   ATP + Deoxyuridine <-> ADP + H+ + dUMP  (cytosol)
   Genes: MESIL_RS11115
   KEGG R02099

43. 2'-Deoxyuridine 5'-monophosphate phosphohydrolase, EC 3.1.3.5
   H2O + dUMP -> Phosphate + Deoxyuridine  (cytosol)
   Genes: MESIL_RS12480 or MESIL_RS05440
   KEGG R02102

44. 5,10-Methylenetetrahydrofolate:dUMP C-methyltransferase, EC 2.1.1.45
   5-10-Methylenetetrahydrofolate + dUMP -> dTMP + Dihydrofolate  (cytosol)
   Genes: MESIL_RS00495
   KEGG R02101

45. Thymidylate 5'-phosphohydrolase, EC 3.1.3.35, 3.1.3.5
   H2O + dTMP -> Phosphate + Thymidine  (cytosol)
   Genes: MESIL_RS12480
   KEGG R01569

46. ATP:thymidine 5'-phosphotransferase, EC 2.7.1.21
   ATP + Thymidine <-> ADP + H+ + dTMP  (cytosol)
   Genes: MESIL_RS11115
   KEGG R01567

47. Cytosine aminohydrolase, EC 3.5.4.1
   H2O + H+ + Cytosine -> NH3 + Uracil  (cytosol)
   Genes: MESIL_RS10580
   KEGG R00974

48. Orotidine-5'-phosphate:diphosphate phospho-alpha-D-ribosyl-transferase, EC 2.4.2.10
   PRPP + Orotate -> PPi + H+ + Orotidylic acid  (cytosol)
   Genes: MESIL_RS13630
   KEGG R01870

49. orotidine-5'-phosphate carboxy-lyase (UMP-forming), EC 4.1.1.23
   H+ + Orotidylic acid -> CO2 + UMP  (cytosol)
   Genes: MESIL_RS13635
   KEGG R00965

50. (S)-Dihydroorotate amidohydrolase, EC 3.5.2.3
   H2O + S-Dihydroorotate <-> H+ + N-Carbamoyl-L-aspartate  (cytosol)
   Genes: MESIL_RS09450
   KEGG R01993

51. Cytidine-5'-monophosphate phosphohydrolase, EC 3.1.3.5, 3.1.3.91
   H2O + CMP -> Phosphate + Cytidine  (cytosol)
   Genes: MESIL_RS12480
   KEGG R00511

52. GTP:cytidine 5'-phosphotransferase, EC 2.7.1.-, 2.7.1.48
   GTP + Cytidine <-> GDP + CMP + H+  (cytosol)
   Genes: MESIL_RS11075 or MESIL_RS16375
   KEGG R00517

53. ATP:cytidine 5'-phosphotransferase, EC 2.7.1.-, 2.7.1.213, 2.7.1.48
   ATP + Cytidine <-> ADP + CMP + H+  (cytosol)
   Genes: MESIL_RS11075 or MESIL_RS16375
   KEGG R00513

54. Cytidine aminohydrolase, EC 3.5.4.5
   H2O + H+ + Cytidine -> NH3 + Uridine  (cytosol)
   Genes: MESIL_RS11240
   KEGG R01878

55. 5-Methylcytosine aminohydrolase, EC 3.5.4.1
   H2O + H+ + 5-Methylcytosine -> NH3 + Thymine  (cytosol)
   Genes: MESIL_RS10580
   KEGG R01411

56. 5,6-Dihydrothymine:NADP+ oxidoreductase, EC 1.3.1.2
   NADP + Dihydrothymine <-> NADPH + H+ + Thymine  (cytosol)
   Genes: MESIL_RS10600
   KEGG R01415

57. hydrogen-carbonate:L-glutamine amido-ligase (ADP-forming, carbamate-phosphorylating), EC 6.3.5.5
   H2O + 2 ATP + L-Glutamine + H2CO3 -> 2 ADP + Phosphate + L-Glutamate + 2 H+ + Carbamoylphosphate  (cytosol)
   Genes: MESIL_RS11835 and MESIL_RS11430
   KEGG R00575

58. Carbamoyl-phosphate:L-aspartate carbamoyltransferase, EC 2.1.3.2
   L-Aspartate + Carbamoylphosphate -> Phosphate + H+ + N-Carbamoyl-L-aspartate  (cytosol)
   Genes: MESIL_RS09455
   KEGG R01397

59. 5,6-Dihydrouracil amidohydrolase, EC 3.5.2.2
   H2O + Hydrouracil -> H+ + 3-Ureidopropanoate  (cytosol)
   Genes: MESIL_RS10595
   KEGG R02269

60. 5,6-Dihydrothymine amidohydrolase, EC 3.5.2.2
   H2O + Dihydrothymine -> H+ + 3-Ureidoisobutyrate  (cytosol)
   Genes: MESIL_RS10595
   KEGG R03055

Subsystem: Pyrimidine metabolism